AGORA2 Escherichia coli 83972: Primary amine metabolism
Organism: Escherichia coli 83972
4 reactions and 6 genes.

1. N-Methyl-2-oxoglutaramate methylamidohydrolase (MOGMAH)
   H2O + N-Methyl-2-oxoglutaramate <-> 2-Oxoglutarate + methylammonium  (cytosol)
   Genes: HMPREF0358_RS00745 or WP_001297937.1

2. Octopamine hydro-lyase (deaminating) (OPMNHL)
   p-Hydroxyphenylethanolamine <-> (4-hydroxyphenyl)acetaldehyde + Ammonium  (cytosol)
   Genes: HMPREF0358_RS04495 or WP_001529341.1

3. NADH:trimethylamine-N-oxide oxidoreductase, irreversible (FTMAORi)
   FAD + H2O + trimethylamine -> FADH2 + H+ + Trimethylamine N-oxide  (cytosol)
   Genes: HMPREF0358_RS22695 or HMPREF0358_RS14310

4. NADH:trimethylamine-N-oxide oxidorductase, irreversible (NTMAORi)
   2 H+ + NADH + Trimethylamine N-oxide -> H2O + NAD+ + trimethylamine  (cytosol)
   Genes: HMPREF0358_RS22695 or HMPREF0358_RS14310

Genes: HMPREF0358_RS22695, HMPREF0358_RS14310, HMPREF0358_RS00745, WP_001297937.1, HMPREF0358_RS04495, WP_001529341.1